Cardiolipin Biosynthesis CL(20:3(5Z,8Z,11Z)/20:4(5Z,8Z,11Z,14Z)/20:4(5Z,8Z,11Z,14Z)/20:4(5Z,8Z,11Z,14Z)) (SMP0086685, PW087704)

Organism: Caenorhabditis elegans
Category: Metabolite Pathway / Metabolic

Description
Cardiolipin (CL) is an important component of the inner mitochondrial membrane where it constitutes about 20% of the total lipid composition. It is essential for the optimal function of numerous enzymes that are involved in mitochondrial energy metabolism (Wikipedia). Cardiolipin biosynthesis occurs mainly in the mitochondria, but there also exists an alternative synthesis route for CDP-diacylglycerol that takes place in the endoplasmic reticulum. This second route may supplement this pathway. All membrane-localized enzymes are coloured dark green in the image. First, dihydroxyacetone phosphate (or glycerone phosphate) from glycolysis is used by the cytosolic enzyme glycerol-3-phosphate dehydrogenase [NAD(+)] to synthesize sn-glycerol 3-phosphate. Second, the mitochondrial outer membrane enzyme glycerol-3-phosphate acyltransferase esterifies an acyl-group to the sn-1 position of sn-glycerol 3-phosphate to form 1-acyl-sn-glycerol 3-phosphate (lysophosphatidic acid or LPA). Third, the enzyme 1-acyl-sn-glycerol-3-phosphate acyltransferase converts LPA into phosphatidic acid (PA or 1,2-diacyl-sn-glycerol 3-phosphate) by esterifying an acyl-group to the sn-2 position of the glycerol backbone. PA is then transferred to the inner mitochondrial membrane to continue cardiolipin synthesis. Fourth, magnesium-dependent phosphatidate cytidylyltransferase catalyzes the conversion of PA into CDP-diacylglycerol. Fifth, CDP-diacylglycerol--glycerol-3-phosphate 3-phosphatidyltransferase synthesizes phosphatidylglycerophosphate (PGP). Sixth, phosphatidylglycerophosphatase and protein-tyrosine phosphatase dephosphorylates PGP to form phosphatidylglycerol (PG). Last, cardiolipin synthase catalyzes the synthesis of cardiolipin by transferring a phosphatidyl group from a second CDP-diacylglycerol to PG.

Reactions
1. NADH + Dihydroxyacetone phosphate + Hydrogen Ion => NAD + Glycerol 3-phosphate; enzyme: Glycerol-3-phosphate dehydrogenase [NAD(+)], cytoplasmic (gpdh-2)
2. Meadoyl-CoA + Glycerol 3-phosphate => Coenzyme A + LPA(20:3(5Z,8Z,11Z)/0:0); enzyme: Probable glycerol-3-phosphate acyltransferase, mitochondrial (acl-6)
3. Arachidonyl-CoA + LPA(20:3(5Z,8Z,11Z)/0:0) => Coenzyme A + PA(20:3(5Z,8Z,11Z)/20:4(5Z,8Z,11Z,14Z)); enzyme: Putative 1-acyl-sn-glycerol-3-phosphate acyltransferase acl-1 (acl-1)
4. Transport: PA(20:3(5Z,8Z,11Z)/20:4(5Z,8Z,11Z,14Z)) [Mitochondrial Outer Membrane] => PA(20:3(5Z,8Z,11Z)/20:4(5Z,8Z,11Z,14Z)) [Mitochondrial Inner Membrane]
5. PA(20:3(5Z,8Z,11Z)/20:4(5Z,8Z,11Z,14Z)) + Cytidine triphosphate => CDP-DG(20:3(5Z,8Z,11Z)/20:4(5Z,8Z,11Z,14Z)) + Pyrophosphate; enzyme: Phosphatidate cytidylyltransferase (cdgs-1); EC 2.7.7.41
6. CDP-DG(20:3(5Z,8Z,11Z)/20:4(5Z,8Z,11Z,14Z)) + Glycerol 3-phosphate => Cytidine monophosphate + PGP(20:3(5Z,8Z,11Z)/20:4(5Z,8Z,11Z,14Z)); enzyme: CDP-diacylglycerol--glycerol-3-phosphate 3-phosphatidyltransferase (pgs-1); EC 2.7.8.5
7. Water + PGP(20:3(5Z,8Z,11Z)/20:4(5Z,8Z,11Z,14Z)) => PG(20:3(5Z,8Z,11Z)/20:4(5Z,8Z,11Z,14Z)) + Phosphate; enzyme: Uncharacterized protein (F13D11.3)
8. PG(20:3(5Z,8Z,11Z)/20:4(5Z,8Z,11Z,14Z)) + CDP-DG(20:4(5Z,8Z,11Z,14Z)/20:4(5Z,8Z,11Z,14Z)) => Cytidine monophosphate + CL(20:3(5Z,8Z,11Z)/20:4(5Z,8Z,11Z,14Z)/20:4(5Z,8Z,11Z,14Z)/20:4(5Z,8Z,11Z,14Z)); enzyme: Probable cardiolipin synthase (CMP-forming) (crls-1)

Linked pathways
Glycolysis via Dihydroxyacetone phosphate

Proteins
Probable glycerol-3-phosphate dehydrogenase 2 (gpdh-2, P34517); Probable cardiolipin synthase (CMP-forming) (crls-1, O01916); Uncharacterized protein (F13D11.3, Q19388); CDP-diacylglycerol--glycerol-3-phosphate 3-phosphatidyltransferase (pgs-1, Q9BL79); Phosphatidate cytidylyltransferase (cdgs-1, P53439); Putative 1-acyl-sn-glycerol-3-phosphate acyltransferase acl-1 (acl-1, Q93841); Probable glycerol-3-phosphate acyltransferase, mitochondrial (acl-6, Q22949)

Metabolites
Arachidonyl-CoA; CDP-DG(20:3(5Z,8Z,11Z)/20:4(5Z,8Z,11Z,14Z)); CDP-DG(20:4(5Z,8Z,11Z,14Z)/20:4(5Z,8Z,11Z,14Z)); CL(20:3(5Z,8Z,11Z)/20:4(5Z,8Z,11Z,14Z)/20:4(5Z,8Z,11Z,14Z)/20:4(5Z,8Z,11Z,14Z)); Coenzyme A; Cytidine monophosphate; Cytidine triphosphate; Dihydroxyacetone phosphate; Glycerol 3-phosphate; Hydrogen Ion; LPA(20:3(5Z,8Z,11Z)/0:0); Meadoyl-CoA; NAD; NADH; PA(20:3(5Z,8Z,11Z)/20:4(5Z,8Z,11Z,14Z)); PG(20:3(5Z,8Z,11Z)/20:4(5Z,8Z,11Z,14Z)); PGP(20:3(5Z,8Z,11Z)/20:4(5Z,8Z,11Z,14Z)); Phosphate; Pyrophosphate; Water

References
PMID 22409430, PMID 28978773, PMID 26121959, PMID 7906398, PMID 9851916, PMID 24449268